Plant polysaccharide degradation in Escherichia coli KTE158
Subsystem of AGORA2 Escherichia coli KTE158, a genome-scale metabolic model of Escherichia coli KTE158, version 2.01. It holds 6 reactions and 5 genes.

- Apigenin 7-O-beta-D-glucoside + UDP-apiose <-> Apigenin 7-O-[beta-D-apiosyl-(1->2)-beta-D-glucoside] + H+ + UDP in the cytosol. UDP-apiose:apigenin 7-O-beta-D-glucoside 2-O-beta-D-apiofuranosyltransferase, encoded by A31C_RS17770.
- L-arabinose + ATP <-> ADP + beta-L-Arabinose 1-phosphate in the cytosol. ATP:L-arabinose 1-phosphotransferase, encoded by A31C_RS22490 or WP_000144068.1.
- H2O + Melibiose -> D-Galactose + D-glucose in the cytosol. a-galactosidase (melibiose) (EC 3.2.1.22), encoded by A31C_RS21430.
- H2O + Stachyose <-> D-Galactose + Raffinose in the cytosol. a-galactosidase (stachyose) (EC 3.2.1.22), encoded by A31C_RS21430.
- H2O + Raffinose -> D-Galactose + Sucrose in the cytosol. Raffinose galactohydrolase (EC 3.2.1.22), encoded by A31C_RS21430.
- Benzaldehyde cyanohydrin + Vicianose <-> H2O + (R)-Vicianin in the cytosol. Vicianin hydrolase, encoded by A31C_RS00785.